One subsystem of AGORA2 Staphylococcus aureus M0660, a genome-scale metabolic model of Staphylococcus aureus M0660, version 2.01: 21 reactions and 21 genes.

1. aconitase (half-reaction A, Citrate hydro-lyase), EC 4.2.1.3
   Citrate <=> cis-Aconitate + H2O  (cytosol)
   Genes: B458_RS09100 and unknown gene

2. aconitase (half-reaction B, Isocitrate hydro-lyase), EC 4.2.1.3
   cis-Aconitate + H2O <=> Isocitrate  (cytosol)
   Genes: B458_RS09100 and unknown gene

3. isocitrate dehydrogenase NAD irreversible
   Isocitrate + NAD+ => 2-Oxoglutarate + CO2 + NADH  (cytosol)

4. 2-oxoglutarate synthase (rev), EC 1.2.7.3
   CO2 + Reduced ferredoxin + Succinyl-CoA <=> 2-Oxoglutarate + CoA + Oxidized ferredoxin + H+  (cytosol)
   Genes: B458_RS08795 or B458_RS08800

5. 2-oxoglutarate dehydrogenase, EC 1.2.4.2
   2-Oxoglutarate + H+ + Thiamine diphosphate => 3-Carboxy-1-hydroxypropyl-ThPP + CO2  (cytosol)
   Genes: 1213722.3.1927_12.peg or 1213722.3.1928_11.peg

6. 3-Carboxy-1-hydroxypropyl-ThPP:lipoamide, EC 1.2.4.2
   3-Carboxy-1-hydroxypropyl-ThPP + lipoamide <=> S-Succinyldihydrolipoamide + Thiamine diphosphate  (cytosol)
   Genes: 1213722.3.1927_12.peg or 1213722.3.1928_11.peg

7. Isocitrate Dehydrogenase (NADP), EC 1.1.1.42
   Isocitrate + NADP+ => 2-Oxoglutarate + CO2 + NADPH  (cytosol)
   Genes: 1213722.3.2257_7.peg

8. Oxaloacetate synthase, reversible, EC 2.3.3.1, 2.3.3.3, 4.1.3.7
   Citrate + CoA + H+ <=> Acetyl-CoA + H2O + Oxaloacetate  (cytosol)
   Genes: 1213722.3.2258.peg

9. Malate Dehydrogenase, EC 1.1.1.299, 1.1.1.37
   L-malate + NAD+ <=> H+ + NADH + Oxaloacetate  (cytosol)
   Genes: 1213722.3.771_38.peg

10. phosphoenolpyruvate carboxykinase, EC 4.1.1.49
   ATP + Oxaloacetate => ADP + CO2 + Phosphoenolpyruvate  (cytosol)
   Genes: 1213722.3.2349_20.peg

11. succinate dehyrdogenase, EC 1.3.99.1
   FADH2 + Ubiquinone-8 <=> FAD + Ubiquinol-8  (cytosol)
   Genes: (B458_RS08080 and B458_RS08085) or B458_RS08075

12. fumarate reductase, EC 1.3.99.1
   Fumarate + Ubiquinol-8 => Ubiquinone-8 + Succinate  (cytosol)

13. succinate dehydrogenase, EC 1.3.5.2
   FAD + Succinate <=> FADH2 + Fumarate  (cytosol)
   Genes: B458_RS08085 and B458_RS08080 and B458_RS08075

14. Fumarase, EC 4.2.1.2
   Fumarate + H2O <=> L-malate  (cytosol)
   Genes: 1213722.3.2410_36.peg

15. (S)-Malate:FAD oxidoreductase, irreversible
   FAD + L-malate => FADH2 + Oxaloacetate  (cytosol)
   Genes: B458_RS05110 or B458_RS06290

16. Malate dehydrogenase (ubiquinone 8 as acceptor), EC 1.1.5.4
   L-malate + Ubiquinone-8 => Oxaloacetate + Ubiquinol-8  (cytosol)
   Genes: 1213722.3.202_40.peg

17. Malate dehydrogenase (menaquinone 8 as acceptor), EC 1.1.5.4
   L-malate + Menaquinone 8 => Menaquinol 8 + Oxaloacetate  (cytosol)
   Genes: 1213722.3.202_40.peg

18. succinate dehydrogenase (irreversible), EC 1.3.5.2
   Ubiquinone-8 + Succinate => Fumarate + Ubiquinol-8  (cytosol)
   Genes: 1213722.3.1654_32.peg or 1213722.3.1655_27.peg or 1213722.3.1656_28.peg

19. succinate dehydrogenase (irreversible) (menaquinone8)
   Menaquinone 8 + Succinate => Fumarate + Menaquinol 8  (cytosol)
   Genes: 1213722.3.1654_32.peg or 1213722.3.1655_27.peg or 1213722.3.1656_28.peg

20. succinyl-CoA synthetase (ADP-forming), EC 6.2.1.5
   ATP + CoA + Succinate <=> ADP + phosphate + Succinyl-CoA  (cytosol)
   Genes: 1213722.3.1757_21.peg or 1213722.3.1758_20.peg

21. succinyl-CoA:enzyme N6-(dihydrolipoyl)lysine S-succinyltransferase, irreversible
   dihydrolipoamide + Succinyl-CoA => S-Succinyldihydrolipoamide + CoA  (cytosol)
   Genes: 1213722.3.1927_12.peg or 1213722.3.1928_11.peg

Subsystem: Citric acid cycle